Path2Models BMID000000141241: Biosynthesis of unsaturated fatty acids
Organism: Deinococcus radiodurans (strain ATCC 13939 / DSM 20539 / JCM 16871 / LMG 4051 / NBRC 15346 / NCIMB 9279 / R1 / VKM B-1422)
17 reactions and 8 genes.
The model assigns no subsystems; reactions are grouped by the KEGG pathway of their KEGG reaction, so a group may be only a fragment of its pathway. Arrows are two-way because the pipeline did not curate directions.

- H(+) + NADH(2-) + (2E)-Octadecenoyl-[acp] <-> Octadecanoyl-[acyl-carrier protein] + NAD(+) in the intracellular. R07765 (EC 1.3.1.93), encoded by DR_1967.
- H2O + (2E)-Octadecenoyl-[acp] <-> 3-Hydroxyoctadecanoyl-[acp] in the intracellular. R07764 (EC 4.2.1.134), encoded by DR_1074.
- H(+) + 3-Oxostearoyl-[acp] + NADPH <-> 3-Hydroxyoctadecanoyl-[acp] + NADP(+) in the intracellular. R07763 (EC 1.1.1.100), encoded by DR_0822 or DR_1943.
- H(+) + 3-oxooctadecanoyl-CoA(4-) + NADPH <-> 3-hydroxyoctadecanoyl-CoA(4-) + NADP(+) in the intracellular. R07759 (EC 1.1.1.-, 1.1.1.211, 1.1.1.330), encoded by DR_0822 or DR_1943.
- H2O + trans-2-octadecenoyl-CoA(4-) <-> 3-hydroxyoctadecanoyl-CoA(4-) in the intracellular. R07760 (EC 4.2.1.-, 4.2.1.134, 4.2.1.17, 4.2.1.74), no gene assigned.
- CO(2) + 3-Oxostearoyl-[acp] + holo-[acyl-carrier protein] <-> carboxyacetyl-[acyl-carrier protein] + palmitoyl-[acyl-carrier protein] in the intracellular. R07762 (EC 2.3.1.179, 2.3.1.199, 2.3.1.41), encoded by DR_1941.
- H2O + (13Z,16Z)-Docosadi-13,16-enoyl-CoA <-> 2 H(+) + CoA + 13,16-Docosadienoic acid in the intracellular. R08273 (EC 3.1.2.-), encoded by DR_0279.
- H(+) + CoA + nervonate <-> (Z)-15-tetracosenoyl-CoA + H2O in the intracellular. R08188 (EC 3.1.2.-), encoded by DR_0279.
- H(+) + erucate + CoA <-> (13Z)-docos-13-enoyl-CoA + H2O in the intracellular. R08187 (EC 3.1.2.-), encoded by DR_0279.
- H(+) + CoA + gondoate <-> (11Z)-eicos-11-enoyl-CoA + H2O in the intracellular. R08186 (EC 3.1.2.-), encoded by DR_0279.
- H(+) + CoA + lignocerate <-> tetracosanoyl-CoA + H2O in the intracellular. R08185 (EC 3.1.2.-), encoded by DR_0279.
- H(+) + CoA + behenate <-> behenoyl-CoA + H2O in the intracellular. R08184 (EC 3.1.2.-), encoded by DR_0279.
- H2O + (7Z,10Z,13Z,16Z)-Docosatetraenoyl-CoA <-> 2 H(+) + CoA + adrenic acid in the intracellular. R08191 (EC 3.1.2.-), encoded by DR_0279.
- H2O + (11Z,14Z)-icosa-11,14-dienoyl-CoA <-> H(+) + eicosadienoate + CoA in the intracellular. R08190 (EC 3.1.2.-), encoded by DR_0279.
- H2O + (7Z,10Z,13Z,16Z,19Z)-Docosapentaenoyl-CoA <-> 2 H(+) + CoA + all-cis-7,10,13,16,19-docosapentaenoate in the intracellular. R08189 (EC 3.1.2.-), encoded by DR_0279.
- H2O + eicosatrienoyl-CoA <-> H(+) + CoA + eicosatrienoate in the intracellular. R08192 (EC 3.1.2.-), encoded by DR_0279.
- H2O + palmitoyl-CoA <-> H(+) + palmitate + CoA in the intracellular. Palmitoyl-CoA hydrolase (EC 3.1.2.2, 3.1.2.22), encoded by DR_1692 or DR_A0309.

Genes: DR_1967, DR_1074, DR_1941, DR_0822, DR_1943, DR_0279, DR_1692, DR_A0309